One subsystem of Maribacter_algarum (AuReMe/HoloInteract), a genome-scale metabolic model of Maribacter algarum (ex Zhang et al. 2020): 3 reactions and 5 genes.

- GTP + H2O -> H+ + formate + 7,8-dihydroneopterin 3'-triphosphate in the cytosol. GTP cyclohydrolase I FolE, encoded by (FEE95_RS13465) or (FEE95_RS00550).
- 7,8-dihydroneopterin 3'-triphosphate + H2O -> 6-carboxy-5,6,7,8-tetrahydropterin + acetaldehyde + triphosphate + 2 H+ in the cytosol. 6-carboxytetrahydropterin synthase, encoded by (FEE95_RS06690) or (FEE95_RS15405).
- H+ + 6-carboxy-5,6,7,8-tetrahydropterin -> 7-carboxy-7-deazaguanine + ammonium in the cytosol. 7-carboxy-7-deazaguanine synthase QueE, encoded by FEE95_RS01150.

Genes: FEE95_RS13465, FEE95_RS00550, FEE95_RS06690, FEE95_RS15405, FEE95_RS01150

Subsystem: preQ0 biosynthesis